autoinducer AI-2 biosynthesis I in an organism or community that the file does not name
Subsystem of ecoli_k12_genome (kshitijtandon/fisabio-gapseq-workshop), a genome-scale metabolic model of an organism or community that the file does not name. It holds 6 reactions and 2 genes.

1. S-Adenosyl-L-homocysteine homocysteinylribohydrolase, EC 3.2.2.9
   H2O + S-Adenosyl-homocysteine <-> Adenine + S-Ribosylhomocysteine  (cytosol)
   Genes: NP_414701.1
   KEGG R00194; MetaNetX MNXR95625

2. Methylthioadenosine methylthioribohydrolase, EC 3.2.2.9, 3.2.2.16
   H2O + 5-Methylthioadenosine <-> Adenine + 5-Methylthio-D-ribose  (cytosol)
   Genes: NP_414701.1
   KEGG R01401; MetaNetX MNXR101744

3. 5'-deoxyadenosine nuclosidase, EC 3.2.2.9
   H2O + 5'-Deoxyadenosine <-> Adenine + 5'-deoxyribose  (cytosol)
   Genes: NP_414701.1
   MetaNetX MNXR95069

4. 5'-deoxyadenosine nuclosidase, EC 3.2.2.9
   H2O + 5'-Deoxyadenosine <-> Adenine + 5-Deoxy-D-ribose  (cytosol)
   Genes: NP_414701.1
   MetaNetX MNXR95069

5. S-(5-deoxy-D-ribos-5-yl)-L-homocysteine homocysteine-lyase, EC 4.4.1.21, 3.13.1.2
   H2O + S-Ribosylhomocysteine <-> Homocysteine + D-Ribose  (cytosol)
   Genes: NP_417172.1

6. S-ribosylhomocysteine lyase, EC 4.4.1.21, 3.13.1.2
   S-Ribosylhomocysteine <-> Homocysteine + 4-5-dihydroxy-2-3-pentanedione  (cytosol)
   Genes: NP_417172.1
   KEGG R01291; MetaNetX MNXR104026

Genes: NP_414701.1, NP_417172.1